# Carbon metabolism - Mycolicibacterium fallax
KEGG pathway mfx01200
Organism: Mycolicibacterium fallax (Prokaryotes > Bacteria > Actinomycetota > Mycolicibacterium)
Projected from a reference pathway through KEGG orthologs, so not all of it need apply to this organism.
Class: Pathway map

Pentose phosphate pathway (Pentose phosphate cycle) (module M00004, complete in this genome):
Step 1: beta-D-Glucose 6-phosphate => D-Glucono-1,5-lactone 6-phosphate. beta-D-Glucose 6-phosphate + NADP+ <=> D-Glucono-1,5-lactone 6-phosphate + NADPH + H+ (R02736, EC 1.1.1.363, 1.1.1.49). Catalysed by glucose-6-phosphate 1-dehydrogenase: zwf (MFAL_06250). Alternatively: beta-D-Glucose 6-phosphate + NAD+ <=> D-Glucono-1,5-lactone 6-phosphate + NADH + H+ (R10907, EC 1.1.1.363). Catalysed by glucose-6-phosphate 1-dehydrogenase: zwf.
Step 2: D-Glucono-1,5-lactone 6-phosphate => 6-Phospho-D-gluconate. D-Glucono-1,5-lactone 6-phosphate + H2O <=> 6-Phospho-D-gluconate (R02035, EC 3.1.1.31). Catalysed by 6-phosphogluconolactonase: pgl (MFAL_06230).
Step 3: 6-Phospho-D-gluconate => D-Ribulose 5-phosphate. 6-Phospho-D-gluconate + NADP+ <=> D-Ribulose 5-phosphate + CO2 + NADPH + H+ (R01528, EC 1.1.1.44). Catalysed by 6-phosphogluconate dehydrogenase: gnd (MFAL_08360). Alternatively: 6-Phospho-D-gluconate + NAD+ <=> D-Ribulose 5-phosphate + CO2 + NADH + H+ (R10221, EC 1.1.1.343). Catalysed by 6-phosphogluconate dehydrogenase: gnd.
Step 4: D-Ribulose 5-phosphate <=> D-Xylulose 5-phosphate (R01529, EC 5.1.3.1). Catalysed by ribulose-phosphate 3-epimerase: rpe (MFAL_06010).
Step 5: From the product of step 3: D-Ribulose 5-phosphate <=> D-Ribose 5-phosphate. D-Ribose 5-phosphate <=> D-Ribulose 5-phosphate (R01056, EC 5.3.1.6). Catalysed by ribose 5-phosphate isomerase B: rpiB (MFAL_15100).
Step 6: D-Ribose 5-phosphate + D-Xylulose 5-phosphate <=> Sedoheptulose 7-phosphate + D-Glyceraldehyde 3-phosphate. Sedoheptulose 7-phosphate + D-Glyceraldehyde 3-phosphate <=> D-Ribose 5-phosphate + D-Xylulose 5-phosphate (R01641, EC 2.2.1.1). Catalysed by transketolase: tkt (MFAL_06270).
Step 7: Sedoheptulose 7-phosphate + D-Glyceraldehyde 3-phosphate <=> D-Erythrose 4-phosphate + D-Fructose 6-phosphate (R08575, EC 2.2.1.2). Catalysed by transaldolase: tal (MFAL_06260).
Step 8: D-Erythrose 4-phosphate + D-Xylulose 5-phosphate <=> D-Fructose 6-phosphate + D-Glyceraldehyde 3-phosphate. D-Fructose 6-phosphate + D-Glyceraldehyde 3-phosphate <=> D-Erythrose 4-phosphate + D-Xylulose 5-phosphate (R01067, EC 2.2.1.1). Catalysed by transketolase: tkt.
Step 9: D-Fructose 6-phosphate <=> alpha-D-Glucose 6-phosphate. alpha-D-Glucose 6-phosphate <=> D-Fructose 6-phosphate (R13199, EC 5.3.1.9). Catalysed by glucose-6-phosphate isomerase: pgi (MFAL_36430).
Step 10: alpha-D-Glucose 6-phosphate <=> beta-D-Glucose 6-phosphate (R02739, EC 5.3.1.9). Catalysed by glucose-6-phosphate isomerase: pgi.

Glycolysis (Embden-Meyerhof pathway), glucose => pyruvate (module M00001, complete in this genome):
Step 1: alpha-D-Glucose => alpha-D-Glucose 6-phosphate. ATP + alpha-D-Glucose <=> ADP + alpha-D-Glucose 6-phosphate (R01786, EC 2.7.1.2). Catalysed by glucokinase: MFAL_21640. Alternatively: Polyphosphate + alpha-D-Glucose <=> Polyphosphate + alpha-D-Glucose 6-phosphate (R02189, EC 2.7.1.63). Catalysed by polyphosphate glucokinase: MFAL_04640.
Step 2: alpha-D-Glucose 6-phosphate <=> D-Fructose 6-phosphate. Reaction R13199 (pgi), as in step 9 of module M00004.
Step 3: D-Fructose 6-phosphate => D-Fructose 1,6-bisphosphate. ATP + D-Fructose 6-phosphate <=> ADP + D-Fructose 1,6-bisphosphate (R00756, EC 2.7.1.11). Catalysed by 6-phosphofructokinase 1: MFAL_09740; 6-phosphofructokinase 2: pfkB (MFAL_19890).
Step 4: D-Fructose 1,6-bisphosphate <=> Glycerone phosphate + D-Glyceraldehyde 3-phosphate (R01068, EC 4.1.2.13). Catalysed by fructose-bisphosphate aldolase, class II: fbaA (MFAL_23400).
Step 5: Glycerone phosphate <=> D-Glyceraldehyde 3-phosphate. D-Glyceraldehyde 3-phosphate <=> Glycerone phosphate (R01015, EC 5.3.1.1). Catalysed by triosephosphate isomerase (TIM): tpiA (MFAL_06170).
Step 6: D-Glyceraldehyde 3-phosphate <=> 3-Phospho-D-glyceroyl phosphate. D-Glyceraldehyde 3-phosphate + Orthophosphate + NAD+ <=> 3-Phospho-D-glyceroyl phosphate + NADH + H+ (R01061, EC 1.2.1.12). Catalysed by glyceraldehyde 3-phosphate dehydrogenase (phosphorylating): MFAL_06150.
Step 7: 3-Phospho-D-glyceroyl phosphate <=> 3-Phospho-D-glycerate. ATP + 3-Phospho-D-glycerate <=> ADP + 3-Phospho-D-glyceroyl phosphate (R01512, EC 2.7.2.3). Catalysed by phosphoglycerate kinase: pgk (MFAL_06160).
Step 8: 3-Phospho-D-glycerate <=> 2-Phospho-D-glycerate. 2-Phospho-D-glycerate <=> 3-Phospho-D-glycerate (R01518, EC 5.4.2.11). Catalysed by 2,3-bisphosphoglycerate-dependent phosphoglycerate mutase: gpmA (MFAL_22450).
Step 9: 2-Phospho-D-glycerate <=> Phosphoenolpyruvate. 2-Phospho-D-glycerate <=> Phosphoenolpyruvate + H2O (R00658, EC 4.2.1.11). Catalysed by enolase 1/2/3: eno (MFAL_37350).
Step 10: Phosphoenolpyruvate => Pyruvate. ATP + Pyruvate <=> ADP + Phosphoenolpyruvate (R00200, EC 2.7.1.40). Catalysed by pyruvate kinase: pyk (MFAL_07260).

Citrate cycle (TCA cycle, Krebs cycle) (module M00009, complete in this genome):
Step 1: Acetyl-CoA + Oxaloacetate <=> Citrate. Citrate + CoA <=> Acetyl-CoA + H2O + Oxaloacetate (R00351, EC 2.3.3.1, 2.3.3.5). Catalysed by citrate synthase: gltA (MFAL_36080); 2-methylcitrate synthase: gltA1 (MFAL_03270).
Step 2: Citrate => Isocitrate. Citrate <=> cis-Aconitate + H2O (R01325, EC 4.2.1.3). Catalysed by aconitate hydratase A / 2-methylisocitrate dehydratase: MFAL_16860. Then: Isocitrate <=> cis-Aconitate + H2O (R01900, EC 4.2.1.3). Catalysed by aconitate hydratase A / 2-methylisocitrate dehydratase: MFAL_16860. Alternatively: Citrate <=> Isocitrate (R01324, EC 4.2.1.3). Catalysed by aconitate hydratase A / 2-methylisocitrate dehydratase: MFAL_16860.
Step 3: Isocitrate => 2-Oxoglutarate. Isocitrate + NADP+ <=> Oxalosuccinate + NADPH + H+ (R01899, EC 1.1.1.42). Catalysed by isocitrate dehydrogenase: icd2 (MFAL_11130). Then: Oxalosuccinate <=> 2-Oxoglutarate + CO2 (R00268, EC 1.1.1.42). Catalysed by isocitrate dehydrogenase: icd2. Alternatively: Isocitrate + NADP+ <=> 2-Oxoglutarate + CO2 + NADPH + H+ (R00267, EC 1.1.1.42). Catalysed by isocitrate dehydrogenase: icd2.
Step 4: 2-Oxoglutarate + Enzyme N6-(lipoyl)lysine => [Dihydrolipoyllysine-residue succinyltransferase] S-succinyldihydrolipoyllysine. 2-Oxoglutarate + Thiamin diphosphate <=> 3-Carboxy-1-hydroxypropyl-ThPP + CO2 (R00621, EC 1.2.4.2). Catalysed by multifunctional 2-oxoglutarate metabolism enzyme: kgd (MFAL_39190). Then: 3-Carboxy-1-hydroxypropyl-ThPP + Enzyme N6-(lipoyl)lysine <=> [Dihydrolipoyllysine-residue succinyltransferase] S-succinyldihydrolipoyllysine + Thiamin diphosphate (R03316, EC 1.2.4.2). Catalysed by multifunctional 2-oxoglutarate metabolism enzyme: kgd. Alternatively: 2-Oxoglutarate + Enzyme N6-(lipoyl)lysine <=> [Dihydrolipoyllysine-residue succinyltransferase] S-succinyldihydrolipoyllysine + CO2 (R01700, EC 1.2.4.2). Catalysed by multifunctional 2-oxoglutarate metabolism enzyme: kgd.
Step 5: [Dihydrolipoyllysine-residue succinyltransferase] S-succinyldihydrolipoyllysine => Succinyl-CoA + Enzyme N6-(dihydrolipoyl)lysine. Succinyl-CoA + Enzyme N6-(dihydrolipoyl)lysine <=> CoA + [Dihydrolipoyllysine-residue succinyltransferase] S-succinyldihydrolipoyllysine (R02570, EC 2.3.1.61). Catalysed by multifunctional 2-oxoglutarate metabolism enzyme: kgd.
Step 6: Enzyme N6-(dihydrolipoyl)lysine => Enzyme N6-(lipoyl)lysine. Enzyme N6-(dihydrolipoyl)lysine + NAD+ <=> Enzyme N6-(lipoyl)lysine + NADH + H+ (R07618, EC 1.8.1.4). Catalysed by dihydrolipoyl dehydrogenase: lpdA_1 (MFAL_22700), lpdA_2 (MFAL_31720).
Alternative to steps 4-5: 2-Oxoglutarate <=> Succinyl-CoA. 2 Reduced ferredoxin + Succinyl-CoA + CO2 + 2 H+ <=> 2 Oxidized ferredoxin + 2-Oxoglutarate + CoA (R01197, EC 1.2.7.11, 1.2.7.3). Catalysed by 2-oxoglutarate/2-oxoacid ferredoxin oxidoreductase subunit alpha: MFAL_14990; 2-oxoglutarate/2-oxoacid ferredoxin oxidoreductase subunit beta: korB (MFAL_14980).
Step 7: Succinyl-CoA <=> Succinate. ATP + Succinate + CoA <=> ADP + Orthophosphate + Succinyl-CoA (R00405, EC 6.2.1.5). Catalysed by succinyl-CoA synthetase alpha subunit: sucD (MFAL_36510); succinyl-CoA synthetase beta subunit: sucC (MFAL_36500).
Step 8: Succinate <=> Fumarate. Quinone + Succinate <=> Hydroquinone + Fumarate (R02164, EC 1.3.5.1). Catalysed by succinate dehydrogenase flavoprotein subunit: sdhA_1 (MFAL_11750), MFAL_19660, sdhA_2 (MFAL_24490); succinate dehydrogenase iron-sulfur subunit: MFAL_11740, sdhB (MFAL_19670), MFAL_24500; succinate dehydrogenase cytochrome b subunit: MFAL_11760, MFAL_19640; succinate dehydrogenase membrane anchor subunit: MFAL_19650.
Step 9: Fumarate <=> (S)-Malate. (S)-Malate <=> Fumarate + H2O (R01082, EC 4.2.1.2). Catalysed by fumarate hydratase, class II: fumC (MFAL_37860).
Step 10: (S)-Malate => Oxaloacetate. (S)-Malate + NAD+ <=> Oxaloacetate + NADH + H+ (R00342, EC 1.1.1.37). Catalysed by malate dehydrogenase: mdh (MFAL_19380). Alternatively: (S)-Malate + Quinone <=> Oxaloacetate + Hydroquinone (R00361, EC 1.1.5.4). Catalysed by malate dehydrogenase (quinone): mqo (MFAL_03060).

Methylcitrate cycle (module M00982, complete in this genome):
Step 1: Oxaloacetate + Propanoyl-CoA <=> 2-Methylcitrate. 2-Methylcitrate + CoA <=> Propanoyl-CoA + Oxaloacetate + H2O (R00931, EC 2.3.3.5). Catalysed by 2-methylcitrate synthase: gltA1.
Step 2: 2-Methylcitrate => 2-Methyl-trans-aconitate. Reaction R11263. No gene is listed for this step.
Step 3: 2-Methyl-trans-aconitate => (Z)-But-2-ene-1,2,3-tricarboxylate. Reaction R11264. No gene is listed for this step.
Alternative to steps 2-3: 2-Methylcitrate => (Z)-But-2-ene-1,2,3-tricarboxylate. 2-Methylcitrate <=> (Z)-But-2-ene-1,2,3-tricarboxylate + H2O (R04424, EC 4.2.1.79). Catalysed by 2-methylcitrate dehydratase: MFAL_03250.
Step 4: (Z)-But-2-ene-1,2,3-tricarboxylate <=> (2S,3R)-3-Hydroxybutane-1,2,3-tricarboxylate. (2S,3R)-3-Hydroxybutane-1,2,3-tricarboxylate <=> (Z)-But-2-ene-1,2,3-tricarboxylate + H2O (R04425, EC 4.2.1.99). Catalysed by aconitate hydratase A / 2-methylisocitrate dehydratase: MFAL_16860.
Step 5: (2S,3R)-3-Hydroxybutane-1,2,3-tricarboxylate <=> Succinate. (2S,3R)-3-Hydroxybutane-1,2,3-tricarboxylate <=> Pyruvate + Succinate (R00409, EC 4.1.3.30). Catalysed by isocitrate/methylisocitrate lyase: aceA (MFAL_22650); methylisocitrate lyase: prpB (MFAL_03260).
Step 6: Succinate <=> Fumarate. Reaction R02164 (sdhA_1, MFAL_19660, sdhA_2, MFAL_11740, sdhB, MFAL_24500, MFAL_11760, MFAL_19640, MFAL_19650), as in step 8 of module M00009.
Step 7: Fumarate <=> (S)-Malate. Reaction R01082 (fumC), as in step 9 of module M00009.
Step 8: (S)-Malate => Oxaloacetate. Reaction R00342 (mdh), as in step 10 of module M00009. Alternatively: Reaction R00361 (mqo), as in step 10 of module M00009.

Glyoxylate cycle (module M00012, complete in this genome):
Step 1: Acetyl-CoA + Oxaloacetate <=> Citrate. Reaction R00351 (gltA, gltA1), as in step 1 of module M00009.
Step 2: Citrate => cis-Aconitate. Reaction R01325 (MFAL_16860), as in step 2 of module M00009.
Step 3: cis-Aconitate => Isocitrate. Reaction R01900 (MFAL_16860), as in step 2 of module M00009.
Step 4: Isocitrate => Glyoxylate. Isocitrate <=> Succinate + Glyoxylate (R00479, EC 4.1.3.1). Catalysed by isocitrate/methylisocitrate lyase: aceA.
Step 5: Acetyl-CoA + Glyoxylate <=> (S)-Malate. (S)-Malate + CoA <=> Acetyl-CoA + H2O + Glyoxylate (R00472, EC 2.3.3.9). Catalysed by malate synthase: glcB (MFAL_08300).
Step 6: (S)-Malate <=> Oxaloacetate. Reaction R00342 (mdh), as in step 10 of module M00009.

Glycine cleavage system (module M00621, complete in this genome):
Step 1: Glycine + Lipoylprotein <=> [Protein]-S8-aminomethyldihydrolipoyllysine + CO2 (R03425, EC 1.4.4.2). Catalysed by glycine cleavage system P protein (glycine dehydrogenase): gcvP (MFAL_10800).
Step 2: [Protein]-S8-aminomethyldihydrolipoyllysine + Tetrahydrofolate <=> Dihydrolipoylprotein + 5,10-Methylenetetrahydrofolate + Ammonia (R04125, EC 2.1.2.10). Catalysed by glycine cleavage system T protein (aminomethyltransferase): gcvT (MFAL_12880).
Step 3: Dihydrolipoylprotein => Lipoylprotein. Dihydrolipoylprotein + NAD+ <=> Lipoylprotein + NADH + H+ (R03815, EC 1.8.1.4). Catalysed by dihydrolipoyl dehydrogenase: lpdA_1, lpdA_2.
Step 4: From the substrate of step 2: Glycine + Tetrahydrofolate => Ammonia + 5,10-Methylenetetrahydrofolate. Glycine + Tetrahydrofolate + NAD+ <=> 5,10-Methylenetetrahydrofolate + Ammonia + CO2 + NADH + H+ (R01221, EC 1.4.1.27). Catalysed by glycine cleavage system P protein (glycine dehydrogenase): gcvP; dihydrolipoyl dehydrogenase: lpdA_1, lpdA_2; glycine cleavage system T protein (aminomethyltransferase): gcvT; glycine cleavage system H protein: gcvH (MFAL_10850).

Serine biosynthesis, glycerate-3P => serine (module M00020, complete in this genome):
Step 1: 3-Phospho-D-glycerate => 3-Phosphonooxypyruvate. 3-Phospho-D-glycerate + NAD+ <=> 3-Phosphonooxypyruvate + NADH + H+ (R01513, EC 1.1.1.95). Catalysed by D-3-phosphoglycerate dehydrogenase / 2-oxoglutarate reductase: serA (MFAL_02020).
Step 2: 3-Phosphonooxypyruvate => O-Phospho-L-serine. O-Phospho-L-serine + 2-Oxoglutarate <=> 3-Phosphonooxypyruvate + L-Glutamate (R04173, EC 2.6.1.52). Catalysed by phosphoserine aminotransferase: serC (MFAL_36030).
Step 3: O-Phospho-L-serine => L-Serine. O-Phospho-L-serine + H2O <=> L-Serine + Orthophosphate (R00582, EC 3.1.3.3). Catalysed by phosphoserine phosphatase: serB (MFAL_16000).

Propanoyl-CoA metabolism, propanoyl-CoA => succinyl-CoA (module M00741, complete in this genome):
Step 1: Propanoyl-CoA => (S)-Methylmalonyl-CoA. ATP + Propanoyl-CoA + HCO3- <=> ADP + Orthophosphate + (S)-Methylmalonyl-CoA (R01859, EC 6.4.1.3). Catalysed by acetyl-CoA/propionyl-CoA/long-chain acyl-CoA carboxylase, biotin carboxylase, biotin carboxyl carrier protein: MFAL_19360; acetyl-CoA/propionyl-CoA carboxylase carboxyl transferase subunit: accD6 (MFAL_13650); propionyl-CoA/long-chain acyl-CoA carboxylase carboxyl transferase subunit: MFAL_19310; acyl-CoA carboxylase epsilon subunit: MFAL_19320.
Step 2: (S)-Methylmalonyl-CoA => (R)-Methylmalonyl-CoA. (R)-Methylmalonyl-CoA <=> (S)-Methylmalonyl-CoA (R02765, EC 5.1.99.1). Catalysed by methylmalonyl-CoA/ethylmalonyl-CoA epimerase: mce (MFAL_00420).
Step 3: (R)-Methylmalonyl-CoA <=> Succinyl-CoA (R00833, EC 5.4.99.2). Catalysed by methylmalonyl-CoA mutase: mutA (MFAL_06640), MFAL_06650.

Cysteine biosynthesis, serine => cysteine (module M00021, complete in this genome):
Step 1: L-Serine => O-Acetyl-L-serine. L-Serine + Acetyl-CoA <=> O-Acetyl-L-serine + CoA (R00586, EC 2.3.1.30). Catalysed by serine O-acetyltransferase: MFAL_14630.
Step 2: O-Acetyl-L-serine + Hydrogen sulfide => L-Cysteine. O-Acetyl-L-serine + Hydrogen sulfide <=> L-Cysteine + Acetate (R00897, EC 2.5.1.47). Catalysed by cysteine synthase: MFAL_14620.

Phosphate acetyltransferase-acetate kinase pathway, acetyl-CoA => acetate (module M00579, complete in this genome):
Step 1: Acetyl-CoA <=> Acetyl phosphate. Acetyl-CoA + Orthophosphate <=> CoA + Acetyl phosphate (R00230, EC 2.3.1.8). Catalysed by phosphate acetyltransferase: pta (MFAL_23260).
Step 2: Acetyl phosphate <=> Acetate. ATP + Acetate <=> ADP + Acetyl phosphate (R00315, EC 2.7.2.1). Catalysed by acetate kinase: ackA (MFAL_23250).

Reductive pentose phosphate cycle (Calvin cycle) (module M00165, partly present):
Step 1: CO2 + D-Ribulose 1,5-bisphosphate => 3-Phospho-D-glycerate. Reaction R00024. No gene is listed for this step.
Step 2: 3-Phospho-D-glycerate <=> 3-Phospho-D-glyceroyl phosphate. Reaction R01512 (pgk), as in step 7 of module M00001.
Step 3: 3-Phospho-D-glyceroyl phosphate <=> D-Glyceraldehyde 3-phosphate. Reaction R01061 (MFAL_06150), as in step 6 of module M00001.
Step 4: D-Glyceraldehyde 3-phosphate <=> Glycerone phosphate. Reaction R01015 (tpiA), as in step 5 of module M00001.
Step 5: D-Glyceraldehyde 3-phosphate + Glycerone phosphate <=> D-Fructose 1,6-bisphosphate. Reaction R01068 (fbaA), as in step 4 of module M00001.
Step 6: D-Fructose 1,6-bisphosphate => D-Fructose 6-phosphate. D-Fructose 1,6-bisphosphate + H2O <=> D-Fructose 6-phosphate + Orthophosphate (R00762, EC 3.1.3.11). Catalysed by fructose-1,6-bisphosphatase II: glpX (MFAL_37870).
Step 7: D-Fructose 6-phosphate + D-Glyceraldehyde 3-phosphate <=> D-Erythrose 4-phosphate + D-Xylulose 5-phosphate. Reaction R01067 (tkt), as in step 8 of module M00004.
Step 8: D-Erythrose 4-phosphate + Glycerone phosphate => Sedoheptulose 1,7-bisphosphate. Sedoheptulose 1,7-bisphosphate <=> Glycerone phosphate + D-Erythrose 4-phosphate (R01829, EC 4.1.2.13). Catalysed by fructose-bisphosphate aldolase, class II: fbaA.
Step 9: From the product of step 7: D-Erythrose 4-phosphate + D-Fructose 6-phosphate <=> Sedoheptulose 7-phosphate + D-Glyceraldehyde 3-phosphate. Reaction R08575 (tal), as in step 7 of module M00004.
Step 10: From the product of step 8: Sedoheptulose 1,7-bisphosphate => Sedoheptulose 7-phosphate. Reaction R01845. No gene is listed for this step.
Step 11: Sedoheptulose 7-phosphate + D-Glyceraldehyde 3-phosphate <=> D-Ribose 5-phosphate + D-Xylulose 5-phosphate. Reaction R01641 (tkt), as in step 6 of module M00004.
Step 12: D-Ribose 5-phosphate <=> D-Ribulose 5-phosphate. Reaction R01056 (rpiB), as in step 5 of module M00004.
Step 13: From the product of step 11: D-Xylulose 5-phosphate <=> D-Ribulose 5-phosphate. Reaction R01529 (rpe), as in step 4 of module M00004.
Step 14: D-Ribulose 5-phosphate => D-Ribulose 1,5-bisphosphate. Reaction R01523. No gene is listed for this step.

Reductive citrate cycle (Arnon-Buchanan cycle) (module M00173, partly present):
Step 1: Acetyl-CoA <=> Pyruvate. 2 Reduced ferredoxin + Acetyl-CoA + CO2 + 2 H+ <=> 2 Oxidized ferredoxin + Pyruvate + CoA (R01196, EC 1.2.7.11). Catalysed by 2-oxoglutarate/2-oxoacid ferredoxin oxidoreductase subunit alpha: MFAL_14990; 2-oxoglutarate/2-oxoacid ferredoxin oxidoreductase subunit beta: korB.
Step 2: Pyruvate => Phosphoenolpyruvate. ATP + Pyruvate + H2O <=> AMP + Phosphoenolpyruvate + Orthophosphate (R00199, EC 2.7.9.2). Catalysed by pyruvate, water dikinase: MFAL_19880.
Step 3: Phosphoenolpyruvate => Oxaloacetate. Orthophosphate + Oxaloacetate <=> H2O + Phosphoenolpyruvate + CO2 (R00345, EC 4.1.1.31). Catalysed by phosphoenolpyruvate carboxylase: ppc (MFAL_06190).
Alternative to steps 2-3: Pyruvate => Oxaloacetate. ATP + Pyruvate + HCO3- <=> ADP + Orthophosphate + Oxaloacetate (R00344, EC 6.4.1.1). Catalysed by pyruvate carboxylase: pyc (MFAL_03280).
Step 4: Oxaloacetate <=> (S)-Malate. Reaction R00342 (mdh), as in step 10 of module M00009.
Step 5: (S)-Malate <=> Fumarate. Reaction R01082 (fumC), as in step 9 of module M00009.
Step 6: Fumarate <=> Succinate. Reaction R02164 (sdhA_1, MFAL_19660, sdhA_2, MFAL_11740, sdhB, MFAL_24500, MFAL_11760, MFAL_19640, MFAL_19650), as in step 8 of module M00009.
Step 7: Succinate <=> Succinyl-CoA. Reaction R00405 (sucD, sucC), as in step 7 of module M00009.
Step 8: Succinyl-CoA <=> 2-Oxoglutarate. Reaction R01197 (MFAL_14990, korB), as in the alternative to steps 4-5 of module M00009.
Step 9: 2-Oxoglutarate <=> Isocitrate. Reaction R00267 (icd2), as in step 3 of module M00009.
Step 10: Isocitrate => cis-Aconitate. Reaction R01900 (MFAL_16860), as in step 2 of module M00009.
Step 11: cis-Aconitate => Citrate. Reaction R01325 (MFAL_16860), as in step 2 of module M00009.
Step 12: Citrate => (3S)-Citryl-CoA. Reaction R01322. No gene is listed for this step.
Step 13: (3S)-Citryl-CoA => Oxaloacetate + Acetyl-CoA. Reaction R00354. No gene is listed for this step.

Further reactions:
Acetyl-CoA => Malonyl-CoA. ATP + Acetyl-CoA + HCO3- <=> ADP + Orthophosphate + Malonyl-CoA (R00742, EC 6.4.1.2). Catalysed by acetyl-CoA carboxylase biotin carboxyl carrier protein: MFAL_18800; acetyl-CoA/propionyl-CoA/long-chain acyl-CoA carboxylase, biotin carboxylase, biotin carboxyl carrier protein: MFAL_19360; acetyl-CoA/propionyl-CoA carboxylase carboxyl transferase subunit: accD6.
3-Hydroxypropionyl-CoA => Propenoyl-CoA. 3-Hydroxypropionyl-CoA <=> Propenoyl-CoA + H2O (R03045, EC 4.2.1.17). Catalysed by 3-hydroxyacyl-CoA dehydrogenase / enoyl-CoA hydratase / 3-hydroxybutyryl-CoA epimerase: MFAL_35840.
2-Methylfumaryl-CoA <=> 3-Methylfumaryl-CoA (R09283, EC 5.4.1.3). Catalysed by 2-methylfumaryl-CoA isomerase: MFAL_26480.
Crotonoyl-CoA <=> (S)-3-Hydroxybutanoyl-CoA. (S)-3-Hydroxybutanoyl-CoA <=> Crotonoyl-CoA + H2O (R03026, EC 4.2.1.17). Catalysed by 3-hydroxyacyl-CoA dehydrogenase / enoyl-CoA hydratase / 3-hydroxybutyryl-CoA epimerase: MFAL_35840.
(S)-3-Hydroxybutanoyl-CoA <=> Acetoacetyl-CoA. (S)-3-Hydroxybutanoyl-CoA + NAD+ <=> Acetoacetyl-CoA + NADH + H+ (R01975, EC 1.1.1.35). Catalysed by 3-hydroxyacyl-CoA dehydrogenase / enoyl-CoA hydratase / 3-hydroxybutyryl-CoA epimerase: MFAL_35840.
Acetoacetyl-CoA <=> Acetyl-CoA. 2 Acetyl-CoA <=> CoA + Acetoacetyl-CoA (R00238, EC 2.3.1.9). Catalysed by acetyl-CoA C-acetyltransferase: MFAL_00430, MFAL_08480, fadA2 (MFAL_24550), MFAL_24710, MFAL_30300, MFAL_33710, MFAL_34580, MFAL_35830, MFAL_36520, MFAL_37590.
(2S)-Ethylmalonyl-CoA <=> (2R)-Ethylmalonyl-CoA (R09979, EC 5.1.99.1). Catalysed by methylmalonyl-CoA/ethylmalonyl-CoA epimerase: mce.
Hydrogen peroxide => Oxygen. 2 Hydrogen peroxide <=> Oxygen + 2 H2O (R00009, EC 1.11.1.6). Catalysed by catalase: MFAL_15380.
Glycine => L-Serine. 5,10-Methylenetetrahydrofolate + Glycine + H2O <=> Tetrahydrofolate + L-Serine (R00945, EC 2.1.2.1). Catalysed by glycine hydroxymethyltransferase: glyA (MFAL_37810).
Acetate => Acetyl-CoA. ATP + Acetate + CoA <=> AMP + Diphosphate + Acetyl-CoA (R00235, EC 6.2.1.1). Catalysed by acetyl-CoA synthetase: MFAL_31440.
10-Formyltetrahydrofolate => 5,10-Methenyltetrahydrofolate. 5,10-Methenyltetrahydrofolate + H2O <=> 10-Formyltetrahydrofolate + H+ (R01655, EC 3.5.4.9). Catalysed by methylenetetrahydrofolate dehydrogenase (NADP+) / methenyltetrahydrofolate cyclohydrolase: folD (MFAL_19800).
5,10-Methenyltetrahydrofolate => 5,10-Methylenetetrahydrofolate. 5,10-Methylenetetrahydrofolate + NADP+ <=> 5,10-Methenyltetrahydrofolate + NADPH (R01220, EC 1.5.1.5). Catalysed by methylenetetrahydrofolate dehydrogenase (NADP+) / methenyltetrahydrofolate cyclohydrolase: folD.
5,10-Methylenetetrahydrofolate => 5-Methyltetrahydrofolate. 5-Methyltetrahydrofolate + NAD+ <=> 5,10-Methylenetetrahydrofolate + NADH + H+ (R07168, EC 1.5.1.54). Catalysed by methylenetetrahydrofolate reductase (NADH): MFAL_12400.
Propanoyl-CoA => Propenoyl-CoA. Propanoyl-CoA + Oxygen <=> Propenoyl-CoA + Hydrogen peroxide (R12356, EC 1.3.3.6). Catalysed by acyl-CoA oxidase: MFAL_14220.
3-Oxopropanoate => Acetyl-CoA. 3-Oxopropanoate + CoA + NAD+ <=> Acetyl-CoA + CO2 + NADH + H+ (R00705, EC 1.2.1.18, 1.2.1.27). Catalysed by malonate-semialdehyde dehydrogenase (acetylating) / methylmalonate-semialdehyde dehydrogenase: mmsA (MFAL_20800).
3-Oxopropanoate => Acetyl-CoA. 3-Oxopropanoate + CoA + NADP+ <=> Acetyl-CoA + CO2 + NADPH + H+ (R00706, EC 1.2.1.18). Catalysed by malonate-semialdehyde dehydrogenase (acetylating) / methylmalonate-semialdehyde dehydrogenase: mmsA.
D-Ribose 5-phosphate <=> 5-Phospho-alpha-D-ribose 1-diphosphate. ATP + D-Ribose 5-phosphate <=> AMP + 5-Phospho-alpha-D-ribose 1-diphosphate (R01049, EC 2.7.6.1). Catalysed by ribose-phosphate pyrophosphokinase: prs (MFAL_37250).
Pyruvate => Acetyl-CoA. Pyruvate + CoA + NAD+ <=> Acetyl-CoA + CO2 + NADH + H+ (R00209, EC 1.2.1.104). Catalysed by pyruvate dehydrogenase E1 component: aceE (MFAL_13590); dihydrolipoyl dehydrogenase: lpdA_1, lpdA_2; pyruvate dehydrogenase E2 component (dihydrolipoyllysine-residue acetyltransferase): MFAL_12910.
Butanoyl-CoA => Crotonoyl-CoA. Butanoyl-CoA + FAD <=> FADH2 + Crotonoyl-CoA (R01175, EC 1.3.3.6). Catalysed by acyl-CoA oxidase: MFAL_14220.
(S)-3-Hydroxybutanoyl-CoA <=> Acetoacetyl-CoA. (S)-3-Hydroxybutanoyl-CoA + NADP+ <=> Acetoacetyl-CoA + NADPH + H+ (R01976, EC 1.1.1.157). Catalysed by 3-hydroxybutyryl-CoA dehydrogenase: fadB2 (MFAL_22640), MFAL_36630.
2-Oxoglutarate => Succinyl-CoA. 2-Oxoglutarate + CoA + NAD+ <=> Succinyl-CoA + CO2 + NADH + H+ (R08549, EC 1.2.1.105). Catalysed by dihydrolipoyl dehydrogenase: lpdA_1, lpdA_2; multifunctional 2-oxoglutarate metabolism enzyme: kgd.
alpha-D-Glucose 6-phosphate <=> beta-D-Fructose 6-phosphate (R02740, EC 5.3.1.9). Catalysed by glucose-6-phosphate isomerase: pgi.
L-Serine => Ammonia + Pyruvate. L-Serine <=> Pyruvate + Ammonia (R00220, EC 4.3.1.19). Catalysed by threonine dehydratase: ilvA (MFAL_06880).
Ammonia => Carbamoyl phosphate. ATP + Ammonia + HCO3- <=> ADP + Carbamoyl phosphate + H2O (R00150, EC 2.7.2.2). Catalysed by carbamate kinase: arcC (MFAL_13950).
D-Gluconic acid => 6-Phospho-D-gluconate. ATP + D-Gluconic acid <=> ADP + 6-Phospho-D-gluconate (R01737, EC 2.7.1.12). Catalysed by gluconokinase: MFAL_06200.
Formaldehyde => Formate. S-(Hydroxymethyl)glutathione + NAD+ <=> S-Formylglutathione + NADH + H+ (R06983, EC 1.1.1.284). Catalysed by S-(hydroxymethyl)glutathione dehydrogenase / alcohol dehydrogenase: MFAL_34210.

Modules complete in this genome:
Serine biosynthesis, glycerate-3P => serine (M00020)
Cysteine biosynthesis, serine => cysteine (M00021)
Citrate cycle, first carbon oxidation, oxaloacetate => 2-oxoglutarate (M00010)
Citrate cycle, second carbon oxidation, 2-oxoglutarate => oxaloacetate (M00011)
Glyoxylate cycle (M00012)
Glycolysis, core module involving three-carbon compounds (M00002)
Pentose phosphate pathway (Pentose phosphate cycle) (M00004)
PRPP biosynthesis, ribose-5P => PRPP (M00005)
Pentose phosphate pathway, oxidative phase, glucose-6P => ribulose-5P (M00006)
Glycolysis (Embden-Meyerhof pathway), glucose => pyruvate (M00001)
Pentose phosphate pathway, non-oxidative phase, fructose-6P => ribose-5P (M00007)
Citrate cycle (TCA cycle, Krebs cycle) (M00009)
Propanoyl-CoA metabolism, propanoyl-CoA => succinyl-CoA (M00741)
Glycine cleavage system (M00621)
Phosphate acetyltransferase-acetate kinase pathway, acetyl-CoA => acetate (M00579)
CAM (Crassulacean acid metabolism), dark (M00168)
Pyruvate oxidation, pyruvate => acetyl-CoA (M00307)
Methylcitrate cycle (M00982)
